# Cardiolipin Biosynthesis CL(i-15:0/16:0/i-20:0/22:0) (PW237861)

Organism: Homo sapiens
Category: Metabolic

## Summary
Cardiolipin (CL) is an important component of the inner mitochondrial membrane where it constitutes about 20% of the total lipid composition. It is essential for the optimal function of numerous enzymes that are involved in mitochondrial energy metabolism (Wikipedia). Cardiolipin biosynthesis occurs mainly in the mitochondria, but there also exists an alternative synthesis route for CDP-diacylglycerol that takes place in the endoplasmic reticulum. This second route may supplement this pathway. All membrane-localized enzymes are coloured dark green in the image. First, dihydroxyacetone phosphate (or glycerone phosphate) from glycolysis is used by the cytosolic enzyme glycerol-3-phosphate dehydrogenase [NAD(+)] to synthesize sn-glycerol 3-phosphate. Second, the mitochondrial outer membrane enzyme glycerol-3-phosphate acyltransferase esterifies an acyl-group to the sn-1 position of sn-glycerol 3-phosphate to form 1-acyl-sn-glycerol 3-phosphate (lysophosphatidic acid or LPA). Third, the enzyme 1-acyl-sn-glycerol-3-phosphate acyltransferase converts LPA into phosphatidic acid (PA or 1,2-diacyl-sn-glycerol 3-phosphate) by esterifying an acyl-group to the sn-2 position of the glycerol backbone. PA is then transferred to the inner mitochondrial membrane to continue cardiolipin synthesis. Fourth, magnesium-dependent phosphatidate cytidylyltransferase catalyzes the conversion of PA into CDP-diacylglycerol. Fifth, CDP-diacylglycerol--glycerol-3-phosphate 3-phosphatidyltransferase synthesizes phosphatidylglycerophosphate (PGP). Sixth, phosphatidylglycerophosphatase and protein-tyrosine phosphatase dephosphorylates PGP to form phosphatidylglycerol (PG). Last, cardiolipin synthase catalyzes the synthesis of cardiolipin by transferring a phosphatidyl group from a second CDP-diacylglycerol to PG. It requires a divalent metal cation cofactor.

## Proteins
Glycerol-3-phosphate dehydrogenase [NAD(+)], cytoplasmic (GPD1, P21695); 1-Acyl-sn-glycerol-3-phosphate acyltransferase epsilon (AGPAT5, Q9NUQ2); Phosphatidate cytidylyltransferase 2 (CDS2, O95674); CDP-diacylglycerol--glycerol-3-phosphate 3-phosphatidyltransferase, mitochondrial (PGS1, Q32NB8); Phosphatidylglycerophosphatase and protein-tyrosine phosphatase 1 (PTPMT1, Q8WUK0); Cardiolipin synthase (CRLS1, Q9UJA2); Glycerol-3-phosphate acyltransferase

## Genes in the diagram
GPAM

## Metabolites
Coenzyme A; Cytidine monophosphate; Cytidine triphosphate; Dihydroxyacetone phosphate; Glycerol 3-phosphate; Hydrogen Ion; Isopentadecanoyl-CoA; LysoPA(i-15:0/0:0); NAD; NADH; PA(i-15:0/16:0); PG(16:0/16:0); Phosphate; Pyrophosphate; Water

## Reactions among these elements
1. Dihydroxyacetone phosphate + NADH => Glycerol 3-phosphate + NAD; catalysed by Glycerol-3-phosphate dehydrogenase [NAD(+)], cytoplasmic (GPD1)
2. Isopentadecanoyl-CoA + Glycerol 3-phosphate => Coenzyme A + LysoPA(i-15:0/0:0); catalysed by Glycerol-3-phosphate acyltransferase

## References
PMID 16678169, PMID 21173190, PMID 22409430, PMID 16460752